One subsystem of AGORA2 Bifidobacterium longum E18, a genome-scale metabolic model of Bifidobacterium longum E18, version 2.01: 17 reactions and 13 genes.

reaction | equation | compartment | EC | gene rule | PMID
5-deoxyadenosine nuclosidase | 5-Deoxyadenosine + H2O -> 5-deoxyribose + Adenine | cytosol | - | - | -
Trans-aconitate methyltransferase | trans-Aconitate + S-Adenosyl-L-methionine -> E-3-carboxy-2-pentenedioate 6-methyl ester + S-Adenosyl-L-homocysteine | cytosol | 2.1.1.144 | 1322347.3.peg.1439 | -
acetylornithine transaminase | N(2)-acetyl-L-ornithine + 2-Oxoglutarate <-> 2-acetamido-5-oxopentanoate + L-glutamate | cytosol | 2.6.1.11 | 1322347.3.peg.592 | -
glutamate 5-kinase | ATP + L-glutamate -> ADP + L-Glutamate 5-phosphate | cytosol | 2.7.2.11 | 1322347.3.peg.1992 | -
Glutamate-5-semialdehyde dehydrogenase, reversible | L-Glutamate 5-phosphate + H+ + NADPH <-> L-Glutamate 5-semialdehyde + NADP+ + phosphate | cytosol | 1.2.1.41 | 1322347.3.peg.622 | -
ornithine transacetylase | N(2)-acetyl-L-ornithine + L-glutamate <-> N-acetyl-L-glutamate(2-) + Ornithine | cytosol | 2.3.1.35 | 1322347.3.peg.590 | -
acetylglutamate kinase | N-acetyl-L-glutamate(2-) + ATP -> N-acetyl-L-gamma-glutamyl phosphate(3-) + ADP | cytosol | 2.7.2.8 | 1322347.3.peg.591 | -
Adenosylmethionine Decarboxylase | S-Adenosyl-L-methionine + H+ <-> S-Adenosylmethioninamine + CO2 | cytosol | 4.1.1.50 | - | -
amidase | 4-Guanidinobutanamide + H2O -> 4-Guanidinobutanoate + Ammonium | cytosol | 3.5.1.4 | 1322347.3.peg.953 | -
amidase | H2O + 2-Phenylacetamide -> Ammonium + phenylacetate | cytosol | 3.5.1.4 | 1322347.3.peg.953 | -
amidase | Acetamide + H2O -> Acetate + Ammonium | cytosol | 3.5.1.4 | 1322347.3.peg.953 | -
amidase | Acrylamide + H2O -> acrylate + Ammonium | cytosol | 3.5.1.4 | 1322347.3.peg.953 | -
L-Erythro-4-Hydroxyglutamate:2-Oxoglutarate Aminotransferase | 2-Oxoglutarate + erythro-4-hydroxy-L-glutamate(1-) -> 4-hydroxy-2-oxoglutarate(2-) + L-glutamate | cytosol | 2.6.1.1 | 1322347.3.peg.14 or 1322347.3.peg.998 or 1322347.3.peg.1993 or 1322347.3.peg.1149 | -
methylthioadenosine nucleosidase | 5-Methylthioadenosine + H2O -> 5-Methylthio-D-ribose + Adenine | cytosol | 3.2.2.16 | 1322347.3.peg.302 and 1322347.3.peg.302 | -
L-ProlineNADP+ 5-oxidoreductase | NADP+ + L-proline <-> 1-Pyrroline-5-carboxylate + 2 H+ + NADPH | cytosol | 1.5.1.2 | 1322347.3.peg.743 | -
L-ProlineNAD+ 5-Oxidoreductase | NAD+ + L-proline -> 1-Pyrroline-5-carboxylate + 2 H+ + NADH | cytosol | 1.5.1.2, 1.5.99.8 | 1322347.3.peg.743 | -
urease | H2O + 2 H+ + Urea -> CO2 + 2 Ammonium | cytosol | 3.5.1.5 | - | -

Subsystem: Arginine and proline metabolism